SRR9275238.asm1 (Gibbons-Lab/2021_microbiome_course_data): Threonine and Lysine Metabolism
Organism: an organism or community that the file does not name
16 reactions and 20 genes.
The model file names no subsystems; reactions are grouped by the subsystem or pathway that their identifiers have in BiGG, VMH, KEGG or MetaCyc, so a group may be only a fragment of its pathway.

1. Aspartate kinase, EC 2.7.2.4
   L-Aspartate + ATP <-> 4-Phospho-L-aspartate + ADP  (cytosol)
   Genes: k141_45_53 or k141_50_21

2. Aspartate-semialdehyde dehydrogenase, EC 1.2.1.11
   L-Aspartate 4-semialdehyde + Nicotinamide adenine dinucleotide phosphate + Phosphate <-> 4-Phospho-L-aspartate + H+ + Nicotinamide adenine dinucleotide phosphate - reduced  (cytosol)
   Genes: k141_50_19

3. L-allo-threonine dehydrogenase, EC 1.1.1.381
   L-Allo-threonine + Nicotinamide adenine dinucleotide phosphate <-> L-2-Amino-3-oxobutanoate + H+ + Nicotinamide adenine dinucleotide phosphate - reduced  (cytosol)

4. Homoserine dehydrogenase (NADPH), EC 1.1.1.3
   L-Homoserine + Nicotinamide adenine dinucleotide phosphate <-> L-Aspartate 4-semialdehyde + H+ + Nicotinamide adenine dinucleotide phosphate - reduced  (cytosol)
   Genes: k141_50_21 or k141_6_39

5. Dihydrodipicolinate synthase
   L-Aspartate 4-semialdehyde + Pyruvate -> 2,3-Dihydrodipicolinate + 2 H2O + H+  (cytosol)
   Genes: k141_45_72

6. Dihydrodipicolinate reductase (NADPH), EC 1.3.1.26
   2,3-Dihydrodipicolinate + H+ + Nicotinamide adenine dinucleotide phosphate - reduced -> Nicotinamide adenine dinucleotide phosphate + 2,3,4,5-Tetrahydrodipicolinate  (cytosol)
   Genes: k141_45_71

7. Tetrahydrodipicolinate succinylase, EC 2.3.1.117
   H2O + Succinyl-CoA + 2,3,4,5-Tetrahydrodipicolinate -> Coenzyme A + N-Succinyl-2-L-amino-6-oxoheptanedioate  (cytosol)
   Genes: k141_12_7 or k141_61_3

8. Succinyldiaminopimelate transaminase, EC 2.6.1.17
   2-Oxoglutarate + N-Succinyl-LL-2,6-diaminoheptanedioate <-> L-Glutamate + N-Succinyl-2-L-amino-6-oxoheptanedioate  (cytosol)
   Genes: k141_12_26 or k141_13_74 or k141_26_64 or k141_36_34

9. Homoserine kinase, EC 2.7.1.39
   ATP + L-Homoserine -> ADP + H+ + O-Phospho-L-homoserine  (cytosol)
   Genes: k141_6_40

10. Threonine synthase, EC 4.2.3.1
   H2O + O-Phospho-L-homoserine -> Phosphate + L-Threonine  (cytosol)
   Genes: k141_37_7

11. Threonine aldolase, EC 4.1.2.48, 4.1.2.5
   L-Threonine -> Acetaldehyde + Glycine  (cytosol)
   Genes: k141_37_8 or k141_8_18

12. Succinyl-diaminopimelate desuccinylase, EC 3.5.1.18
   H2O + N-Succinyl-LL-2,6-diaminoheptanedioate -> LL-2,6-Diaminoheptanedioate + Succinate  (cytosol)
   Genes: k141_6_45

13. Diaminopimelate epimerase, EC 5.1.1.7
   LL-2,6-Diaminoheptanedioate <-> Meso-2,6-Diaminoheptanedioate  (cytosol)
   Genes: k141_21_44

14. Diaminopimelate decarboxylase, EC 4.1.1.20
   Meso-2,6-Diaminoheptanedioate + H+ -> CO2 + L-Lysine  (cytosol)
   Genes: k141_6_38

15. Lysine decarboxylase, EC 4.1.1.18
   H+ + L-Lysine -> 1,5-Diaminopentane + CO2  (cytosol)
   Genes: k141_60_34

16. L-allo-Threonine Aldolase
   L-Allo-threonine -> Acetaldehyde + Glycine  (cytosol)
   Genes: k141_37_8

Genes: k141_50_19, k141_45_53, k141_50_21, k141_6_38, k141_21_44, k141_45_71, k141_45_72, k141_6_39, k141_6_40, k141_60_34, k141_6_45, k141_12_26, k141_13_74, k141_26_64, k141_36_34, k141_12_7, k141_61_3, k141_37_8, k141_8_18, k141_37_7